One subsystem of filtered-Reactions.tbl (DriesClose/Validation-PaRMMoSaHN), a genome-scale metabolic model of an organism or community that the file does not name: 33 reactions.

1. Butanoate:CoA ligase (AMP-forming), EC 6.2.1.3
   ATP + CoA + Butyrate → H+ + AMP + PPi + Butyryl-CoA  (cytosol)

2. Palmitate:CoA ligase (AMP-forming), EC 6.2.1.3
   ATP + CoA + Palmitate → H+ + AMP + PPi + Palmitoyl-CoA  (cytosol)

3. FACOAL140(ISO), EC 6.2.1.3
   ATP + CoA + fa1 → AMP + PPi + fa1coa  (cytosol)

4. FACOAL150(anteiso), EC 6.2.1.3
   ATP + CoA + fa4 → AMP + PPi + fa4coa  (cytosol)

5. FACOAL150(ISO), EC 6.2.1.3
   ATP + CoA + fa3 → AMP + PPi + fa3coa  (cytosol)

6. FACOAL160(ISO), EC 6.2.1.3
   ATP + CoA + fa6 → AMP + PPi + fa6coa  (cytosol)

7. FACOAL170(anteiso), EC 6.2.1.3
   ATP + CoA + fa12 → AMP + PPi + fa12coa  (cytosol)

8. FACOAL170(ISO), EC 6.2.1.3
   ATP + CoA + fa11 → AMP + PPi + fa11coa  (cytosol)

9. acyl-coenzyme A ligase, EC 6.2.1.3
   ATP + CoA + Myristic acid → H+ + AMP + PPi + Myristoyl-CoA  (cytosol)

10. fatty-acid-CoA ligase (decanoate transport via vectoral Co-A coupling), EC 6.2.1.3
   ATP [cytosol] + CoA [cytosol] + H+ [extracellular space] + Decanoate [extracellular space] → 2 H+ [cytosol] + AMP [cytosol] + PPi [cytosol] + Decanoyl-CoA [cytosol]

11. fatty-acid-CoA ligase (dodecanoate transport via vectoral Co-A coupling), EC 6.2.1.3
   ATP [cytosol] + CoA [cytosol] + H+ [extracellular space] + ddca [extracellular space] → 2 H+ [cytosol] + AMP [cytosol] + PPi [cytosol] + Lauroyl-CoA [cytosol]

12. fatty-acid-CoA ligase (tetradecanoate transport via vectoral Co-A coupling), EC 6.2.1.3
   ATP [cytosol] + CoA [cytosol] + H+ [extracellular space] + Myristic acid [extracellular space] → 2 H+ [cytosol] + AMP [cytosol] + PPi [cytosol] + Myristoyl-CoA [cytosol]

13. fatty-acid-CoA ligase (tetradecenoate transport via vectoral Co-A coupling), EC 6.2.1.3
   ATP [cytosol] + CoA [cytosol] + H+ [extracellular space] + tetradecenoate [extracellular space] → H+ [cytosol] + AMP [cytosol] + PPi [cytosol] + Tetradecenoyl-CoA [cytosol]

14. fatty-acid-CoA ligase (hexadecanoate transport via vectoral Co-A coupling), EC 6.2.1.3
   ATP [cytosol] + CoA [cytosol] + H+ [extracellular space] + Palmitate [extracellular space] → 2 H+ [cytosol] + AMP [cytosol] + PPi [cytosol] + Palmitoyl-CoA [cytosol]

15. fatty-acid-CoA ligase (hexadecenoate transport via vectoral Co-A coupling), EC 6.2.1.3
   ATP [cytosol] + CoA [cytosol] + H+ [extracellular space] + hexadecenoate [extracellular space] → H+ [cytosol] + AMP [cytosol] + PPi [cytosol] + Hexadecenoyl-CoA [cytosol]

16. fatty-acid-CoA ligase (octadecanoate transport via vectoral Co-A coupling), EC 6.2.1.3
   ATP [cytosol] + CoA [cytosol] + H+ [extracellular space] + ocdca [extracellular space] → 2 H+ [cytosol] + AMP [cytosol] + PPi [cytosol] + strcoa [cytosol]

17. fatty-acid-CoA ligase (octadecenoate transport via vectoral Co-A coupling), EC 6.2.1.3
   ATP [cytosol] + CoA [cytosol] + H+ [extracellular space] + octadecenoate [extracellular space] → H+ [cytosol] + AMP [cytosol] + PPi [cytosol] + Octadecenoyl-CoA [cytosol]

18. fatty-acid-CoA ligase (hexanoate transport via vectoral Co-A coupling), EC 6.2.1.3
   ATP [cytosol] + CoA [cytosol] + H+ [extracellular space] + Hexanoate [extracellular space] → 2 H+ [cytosol] + AMP [cytosol] + PPi [cytosol] + Hexanoyl-CoA [cytosol]

19. fatty-acid-CoA ligase (octanoate transport via vectoral Co-A coupling), EC 6.2.1.3
   ATP [cytosol] + CoA [cytosol] + H+ [extracellular space] + octanoate [extracellular space] → 2 H+ [cytosol] + AMP [cytosol] + PPi [cytosol] + Octanoyl-CoA [cytosol]

20. octanoyl-CoA ligase, EC 6.2.1.3
   ATP + CoA + octanoate → H+ + AMP + PPi + Octanoyl-CoA  (cytosol)

21. fatty-acid--CoA ligase (octadecynoate), EC 6.2.1.3
   ATP + CoA + octadecynoate → AMP + PPi + Octadecynoyl-CoA  (cytosol)

22. acyl-coenzyme A ligase, EC 6.2.1.3
   ATP + CoA + ocdca → H+ + AMP + PPi + strcoa  (cytosol)

23. acyl-coenzyme A ligase, EC 6.2.1.3
   ATP + CoA + ddca → H+ + AMP + PPi + Lauroyl-CoA  (cytosol)

24. fatty-acid--CoA ligase (decanoate), peroxisomal, EC 6.2.1.3
   ATP + CoA + Decanoate → H+ + AMP + PPi + Decanoyl-CoA  (cytosol)

25. fatty-acid--CoA ligase (Iso-C16:1), EC 6.2.1.3
   ATP + CoA + Fatty acid (Iso-C16:1) ⇌ H+ + AMP + PPi + Iso-C16:1 CoA  (cytosol)

26. fatty-acid--CoA ligase (anteiso-C17:1), EC 6.2.1.3
   ATP + CoA + Fatty acid (Anteiso-C17:1) ⇌ H+ + AMP + PPi + Anteiso-C17:1 CoA  (cytosol)

27. fatty-acid--CoA ligase (Iso-C17:1), EC 6.2.1.3
   ATP + CoA + Fatty acid (Iso-C17:1) ⇌ H+ + AMP + PPi + Iso-C17:1 CoA  (cytosol)

28. fatty-acid--CoA ligase (Iso-C14:0), EC 6.2.1.3
   ATP + CoA + fa1 → AMP + PPi + Iso-C14:0 CoA  (cytosol)

29. fatty-acid--CoA ligase (anteiso-C15:0), EC 6.2.1.3
   ATP + CoA + fa4 → AMP + PPi + Anteiso-C15:0 CoA  (cytosol)

30. fatty-acid--CoA ligase (Iso-C15:0), EC 6.2.1.3
   ATP + CoA + fa3 → AMP + PPi + Iso-C15:0 CoA  (cytosol)

31. fatty-acid--CoA ligase (Iso-C16:0), EC 6.2.1.3
   ATP + CoA + fa6 → AMP + PPi + Iso-C16:0 CoA  (cytosol)

32. fatty-acid--CoA ligase (Iso-C17:0), EC 6.2.1.3
   ATP + CoA + fa11 → AMP + PPi + Iso-C17:0 CoA  (cytosol)

33. acyl coa transferase (c18:1(c9)), EC 6.2.1.3
   ATP + CoA + Oleate → H+ + AMP + PPi + cis-octadec-9-enoyl-coa  (cytosol)

Subsystem: icosapentaenoate biosynthesis III (8-desaturase, mammals)